One subsystem of SRR9274987.asm1 (Gibbons-Lab/2021_microbiome_course_data), a genome-scale metabolic model of an organism or community that the file does not name: 3 reactions.
The model file names no subsystems; reactions are grouped by the subsystem or pathway that their identifiers have in BiGG, VMH, KEGG or MetaCyc, so a group may be only a fragment of its pathway.

- Flavin mononucleotide reduced C17H21N4O9P + Hexanesulfonate + O2 → FMN C17H19N4O9P + H2O + H+ + Hexanal + Sulfite in the cytosol. FMN dependent monooxygenase  hexanesulfonate, no gene assigned.
- 3 H2O + Hydrogen sulfide + 3 NADP+ ⇌ 5 H+ + 3 NADPH + Sulfite in the cytosol. Sulfite reductase  NADPH2 (EC 1.8.1.2), no gene assigned.
- Flavin mononucleotide reduced C17H21N4O9P + O2 + Taurine → Aminoacetaldehyde C2H5NO + FMN C17H19N4O9P + H2O + H+ + Sulfite in the cytosol. FMN dependent monooxygenase  taurine, no gene assigned.

Subsystem: Phosphate and sulfur